Diterpenoid biosynthesis in an organism or community that the file does not name
Subsystem of Model Exported from COBRA Toolbox (emilpaulitz/PCM), a genome-scale metabolic model of an organism or community that the file does not name. It holds 6 reactions and 2 genes.

1. ent-copalyl-diphosphate lyase (R02068), EC 5.5.1.13
   3 H+, proton + Geranylgeranyl_diphosphate + 28.708 prot_Q38802 => ent-Copalyl diphosphate  (chloroplast)
   Genes: At4g02780
   Rhea 14841, 14842; KEGG R02068; MetaNetX MNXR107295
   Note: Imported from aragem model, gpr from Uniprot

2. ent-copalyl-diphosphate diphosphate-lyase (R05092), EC 4.2.3.19
   ent-Copalyl diphosphate + 1140.23 prot_Q9SAK2 => Diphosphate, Pyrophosphate + 3 H+, proton + ent-Kaurene  (chloroplast)
   Genes: At1g79460
   Rhea 22220, 22221; KEGG R05092; MetaNetX MNXR109314
   Note: Imported from aragem model, gpr from Uniprot

3. 9alpha-copalyl-diphosphate lyase (decyclizing) (R06312), EC 5.5.1.14
   3 H+, proton + Geranylgeranyl_diphosphate + 0.447002 prot_standard => 9alpha-Copalyl diphosphate  (chloroplast)
   Rhea 25524, 25525; KEGG R06312; MetaNetX MNXR110132
   Note: Imported from aragem model, gpr from Uniprot

4. 9alpha-copalyl-diphosphate diphosphate-lyase (9beta-pimara-7,15-diene-forming) (R09117), EC 4.2.3.35
   9alpha-Copalyl diphosphate + 0.447002 prot_standard => Diphosphate, Pyrophosphate + 3 H+, proton + 9beta-Pimara-7,15-diene  (chloroplast)
   Rhea 25560, 25561; KEGG R09117; MetaNetX MNXR112557
   Note: Imported from aragem model, gpr from Uniprot

5. ent-copalyl-diphosphate diphosphate-lyase [ent-sandaracopimara-8(14),15-diene-forming] (R09120), EC 4.2.3.29
   ent-Copalyl diphosphate + 0.447002 prot_standard => Diphosphate, Pyrophosphate + 3 H+, proton + (+)-Sandaracopimaradiene  (chloroplast)
   Rhea 25536, 25537; KEGG R09120; MetaNetX MNXR112560
   Note: Imported from aragem model, gpr from Uniprot

6. ent-copalyl-diphosphate diphosphate-lyase (cyclizing, ent-isokaurene-forming) (R09903), EC 4.2.3.103
   ent-Copalyl diphosphate + 0.447002 prot_standard => Diphosphate, Pyrophosphate + 3 H+, proton + ent-Isokaurene  (chloroplast)
   Rhea 25759, 25760; KEGG R09903; MetaNetX MNXR113300
   Note: Imported from aragem model, gpr from Uniprot

Genes: At4g02780, At1g79460